allComparisonData (diCenzo-GC/Tn-Core): Alanine, aspartate and glutamate metabolism
Organism: an organism or community that the file does not name
12 reactions and 23 genes.
The model file names no subsystems; reactions are grouped by the subsystem or pathway that their identifiers have in BiGG, VMH, KEGG or MetaCyc, so a group may be only a fragment of its pathway.

1. L-1-Pyrroline-5-carboxylate:NAD+ oxidoreductase (rxn00503_c0), EC 1.5.1.12
   2 H2O + NAD + 1-Pyrroline-5-carboxylate <=> H+ + NADH + L-Glutamate  (cytosol)
   Genes: smc02181
   Note: PROTEIN_ASSOCIATION:putA;KEGG_RID:R00707;PROTEIN_CLASS:1.5.1.12

2. L-Glutamine:D-fructose-6-phosphate aminotransferase (hexose (rxn00555_c0), EC 2.6.1.16
   D-fructose-6-phosphate + L-Glutamine <=> L-Glutamate + D-Glucosamine phosphate  (cytosol)
   Genes: sma0878 or smc00231
   Note: PROTEIN_ASSOCIATION:(nodM or glmS);KEGG_RID:R00768;PROTEIN_CLASS:2.6.1.16

3. L-Aspartate:2-oxoglutarate aminotransferase (rxn00260_c0), EC 2.6.1.1
   L-Aspartate + 2-Oxoglutarate <=> Oxaloacetate + L-Glutamate  (cytosol)
   Genes: smc04326 or smc01578 or smc00294 or smc00387 or smc02262 or smb20039 or smc01969 or smc04386
   Note: PROTEIN_ASSOCIATION:(smc04326 or aatA or smc00294 or tatA or smc02262 or smb20039 or smc01969 or aatB);KEGG_RID:R00355;PROTEIN_CLASS:2.6.1.1

4. L-Glutamate:NADP+ oxidoreductase (transaminating) (rxn00085_c0), EC 1.4.1.13
   NADP + 2 L-Glutamate <=> H+ + NADPH + L-Glutamine + 2-Oxoglutarate  (cytosol)
   Genes: (smc04026 or smc01814) and smc04028
   Note: PROTEIN_ASSOCIATION:((gltD or smc01814) and gltB);KEGG_RID:R00114;PROTEIN_CLASS:1.4.1.13

5. L-Glutamate:NAD+ oxidoreductase (deaminating) (rxn00182_c0), EC 1.4.1.2, 1.4.1.3, 1.4.1.4
   H2O + NAD + L-Glutamate <=> H+ + NADH + NH3 + 2-Oxoglutarate  (cytosol)
   Genes: smc04085
   Note: PROTEIN_ASSOCIATION:smc04085;KEGG_RID:R00243;PROTEIN_CLASS:1.4.1.4

6. L-Glutamate:NADP+ oxidoreductase (deaminating) (rxn00184), EC 1.4.1.3, 1.4.1.4
   H2O + NADP + L-Glutamate <=> H+ + NADPH + NH3 + 2-Oxoglutarate  (cytosol)
   Genes: sma0228
   Note: PROTEIN_ASSOCIATION:gdhA;PROTEIN_CLASS:1.4.1.4

7. L-aspartate:L-glutamine amido-ligase (AMP-forming) (rxn00416_c0), EC 6.3.5.4
   ATP + H2O + L-Aspartate + L-Glutamine => PPi + L-Glutamate + AMP + L-Asparagine  (cytosol)
   Genes: smb20652
   Note: PROTEIN_ASSOCIATION:asnB;KEGG_RID:R00578;PROTEIN_CLASS:6.3.5.4

8. L-Aspartic acid:oxygen oxidoreductase (deaminating) (rxn00262_c0), EC 1.4.3.16, 1.4.3.2
   H2O + O2 + L-Aspartate => H2O2 + Oxaloacetate + NH3  (cytosol)
   Genes: smc02599
   Note: PROTEIN_ASSOCIATION:nadB;KEGG_RID:R00357;PROTEIN_CLASS:1.4.3.16

9. L-Citrulline:L-aspartate ligase (AMP-forming) (rxn01434_c0), EC 6.3.4.5
   ATP + L-Aspartate + Citrulline <=> L-Argininosuccinate + PPi + AMP  (cytosol)
   Genes: smc03826
   Note: PROTEIN_ASSOCIATION:argG;KEGG_RID:R01954;PROTEIN_CLASS:6.3.4.5

10. N-(L-Argininosuccinate) arginie-lyase (rxn00802_c0), EC 4.3.2.1
   L-Argininosuccinate <=> Fumarate + L-Arginine  (cytosol)
   Genes: smc00725 or smb21094
   Note: PROTEIN_ASSOCIATION:(argH1 or argH2);KEGG_RID:R01086;PROTEIN_CLASS:4.3.2.1

11. L-Alanine:glyoxylate aminotransferase (rxn00272_c0), EC 2.6.1.44
   L-Alanine + Glyoxalate <=> Glycine + Pyruvate  (cytosol)
   Genes: sma1495 and sma1495
   Note: PROTEIN_ASSOCIATION:(sma1495 and sma1495);KEGG_RID:R00369;PROTEIN_CLASS:2.6.1.44

12. L-Alanine:NAD+ oxidoreductase (deaminating) (rxn00278_c0), EC 1.4.1.1
   H2O + NAD + L-Alanine <=> H+ + NADH + Pyruvate + NH3  (cytosol)
   Genes: smc01169
   Note: PROTEIN_ASSOCIATION:ald;KEGG_RID:R00396;PROTEIN_CLASS:1.4.1.1

Genes: smc00725, smb21094, smc02181, smc02599, sma0878, smc00231, smc04326, smc01578, smc00294, smc00387, smc02262, smb20039, smc01969, smc04386, smc03826, smc04026, smc01814, smc04028, sma1495, smc01169, smc04085, smb20652, sma0228